Cardiolipin Biosynthesis CL(i-13:0/i-13:0/i-14:0/24:0) (SMP0496504)

Organism: Mus musculus
Category: Metabolite Pathway / Metabolic

Reactions among these elements:
1. Dihydroxyacetone phosphate + NADH => Glycerol 3-phosphate + NAD; catalyst: Glycerol-3-phosphate dehydrogenase [NAD(+)], cytoplasmic (Gpd1)
2. Isotridecanoyl-CoA + Glycerol 3-phosphate => Coenzyme A + LysoPA(i-13:0/0:0); catalyst: Glycerol-3-phosphate acyltransferase
3. LysoPA(i-13:0/0:0) + Isotridecanoyl-CoA => PA(i-13:0/i-13:0) + Coenzyme A; catalyst: 1-Acyl-sn-glycerol-3-phosphate acyltransferase epsilon
4. Cytidine triphosphate + PA(i-13:0/i-13:0) => Pyrophosphate + CDP-DG(i-13:0/i-13:0); catalyst: Phosphatidate cytidylyltransferase 2
5. CDP-DG(i-13:0/i-13:0) + Glycerol 3-phosphate => PGP(i-13:0/i-13:0) + Cytidine monophosphate; catalyst: CDP-diacylglycerol--glycerol-3-phosphate 3-phosphatidyltransferase, mitochondrial

Proteins:
Glycerol-3-phosphate dehydrogenase [NAD(+)], cytoplasmic (Gpd1, P13707); Glycerol-3-phosphate dehydrogenase [NAD(+)], cytoplasmic (Gpd1, Q5DTS5); 1-Acyl-sn-glycerol-3-phosphate acyltransferase epsilon (Agpat5, Q9D1E8); 1-acyl-sn-glycerol-3-phosphate acyltransferase epsilon (Agpat5, Q8CGN6); Phosphatidate cytidylyltransferase 2 (Cds2, Q99L43); Phosphatidate cytidylyltransferase 2 (Cds2, Q6NSU1); CDP-diacylglycerol--glycerol-3-phosphate 3-phosphatidyltransferase, mitochondrial (Pgs1, Q8BHF7); CDP-diacylglycerol--glycerol-3-phosphate 3-phosphatidyltransferase, mitochondrial (Pgs1, Q8R4R7); Phosphatidylglycerophosphatase and protein-tyrosine phosphatase 1 (Ptpmt1, Q66GT5); Phosphatidylglycerophosphatase and protein-tyrosine phosphatase 1 (Ptpmt1, Q9D622); Glycerol-3-phosphate acyltransferase; Cardiolipin synthase

Genes in the diagram:
Gpam, Crls1

Metabolites:
CDP-DG(i-13:0/i-13:0); Coenzyme A; Cytidine monophosphate; Cytidine triphosphate; Dihydroxyacetone phosphate; Glycerol 3-phosphate; Hydrogen Ion; Isotridecanoyl-CoA; LysoPA(i-13:0/0:0); NAD; NADH; PA(i-13:0/i-13:0); PG(16:0/16:0); PGP(i-13:0/i-13:0); Phosphate; Pyrophosphate; Water

Description:
Cardiolipin (CL) is an important component of the inner mitochondrial membrane where it constitutes about 20% of the total lipid composition. It is essential for the optimal function of numerous enzymes that are involved in mitochondrial energy metabolism (Wikipedia). Cardiolipin biosynthesis occurs mainly in the mitochondria, but there also exists an alternative synthesis route for CDP-diacylglycerol that takes place in the endoplasmic reticulum. This second route may supplement this pathway. All membrane-localized enzymes are coloured dark green in the image. First, dihydroxyacetone phosphate (or glycerone phosphate) from glycolysis is used by the cytosolic enzyme glycerol-3-phosphate dehydrogenase [NAD(+)] to synthesize sn-glycerol 3-phosphate. Second, the mitochondrial outer membrane enzyme glycerol-3-phosphate acyltransferase esterifies an acyl-group to the sn-1 position of sn-glycerol 3-phosphate to form 1-acyl-sn-glycerol 3-phosphate (lysophosphatidic acid or LPA). Third, the enzyme 1-acyl-sn-glycerol-3-phosphate acyltransferase converts LPA into phosphatidic acid (PA or 1,2-diacyl-sn-glycerol 3-phosphate) by esterifying an acyl-group to the sn-2 position of the glycerol backbone. PA is then transferred to the inner mitochondrial membrane to continue cardiolipin synthesis. Fourth, magnesium-dependent phosphatidate cytidylyltransferase catalyzes the conversion of PA into CDP-diacylglycerol. Fifth, CDP-diacylglycerol--glycerol-3-phosphate 3-phosphatidyltransferase synthesizes phosphatidylglycerophosphate (PGP). Sixth, phosphatidylglycerophosphatase and protein-tyrosine phosphatase dephosphorylates PGP to form phosphatidylglycerol (PG). Last, cardiolipin synthase catalyzes the synthesis of cardiolipin by transferring a phosphatidyl group from a second CDP-diacylglycerol to PG. It requires a divalent metal cation cofactor.

References:
PMID 3027100, PMID 3755721, PMID 3015943, PMID 1721057, PMID 16682971, PMID 16141072